One subsystem of BiGGr 562_13747, a genome-scale metabolic model of Escherichia coli (genome 562.13747): 12 reactions and 20 genes.
The model file names no subsystems; reactions are grouped by the subsystem or pathway that their identifiers have in BiGG, VMH, KEGG or MetaCyc, so a group may be only a fragment of its pathway.

1. Sulfate adenyltransferase, EC 2.7.7.4
   ATP(4-) + GTP(4-) + water + sulfate -> 5'-adenylyl sulfate(2-) + GDP(3-) + hydrogenphosphate + diphosphate(3-)  (cytosol)
   Genes: DBMFNDLI_02696 and DBMFNDLI_02697

2. adenylyl-sulfate kinase, EC 2.7.1.25
   5'-adenylyl sulfate(2-) + ATP(4-) -> ADP(3-) + hydron + 3'-phosphonato-5'-adenylyl sulfate(4-)  (cytosol)
   Genes: DBMFNDLI_02698

3. sulfite reductase (NADPH2), EC 1.8.1.2
   5 hydron + 3 NADPH(4-) + sulfite -> 3 water + hydrogen sulfide + 3 NADP(3-)  (cytosol)
   Genes: DBMFNDLI_02683 and DBMFNDLI_02684

4. cysteine synthase, EC 2.5.1.47, 2.5.1.65
   O-acetyl-L-serine + hydrogen sulfide -> acetate + L-cysteine zwitterion + hydron  (cytosol)
   Genes: DBMFNDLI_03637 or DBMFNDLI_03643

5. Cysteine Desulfhydrase, EC 4.4.1.1, 4.4.1.28, 4.4.1.8
   L-cysteine zwitterion + water -> hydrogen sulfide + ammonium + pyruvate  (cytosol)
   Genes: DBMFNDLI_02331 or DBMFNDLI_01595

6. cysteine transaminase irreversible, EC 2.6.1.1, 2.6.1.3
   2-oxoglutarate(2-) + L-cysteine zwitterion -> L-glutamate(1-) + 3-mercaptopyruvate  (cytosol)
   Genes: DBMFNDLI_04390

7. 3-mercaptopyruvate sulfurtransferase, EC 2.8.1.2
   hydrogen cyanide + 3-mercaptopyruvate -> hydron + pyruvate + thiocyanate  (cytosol)
   Genes: DBMFNDLI_03520

8. L-cysteine sulfinic acid desulfurase, EC 4.1.1.12, 4.4.1.1
   3-sulfinato-L-alaninate(2-) + 2 hydron -> L-alanine + sulfur dioxide  (cytosol)
   Genes: DBMFNDLI_02636 or DBMFNDLI_03235

9. serine O-acetyltransferase, EC 2.3.1.30
   acetyl-CoA(4-) + L-serine <-> O-acetyl-L-serine + coenzyme A(4-)  (cytosol)
   Genes: DBMFNDLI_01696

10. 3',5'-bisphosphate nucleotidase, EC 3.1.3.7, 3.1.3.97
   water + adenosine 3',5'-bismonophosphate(4-) -> adenosine 5'-monophosphate(2-) + hydrogenphosphate  (cytosol)
   Genes: DBMFNDLI_00988

11. alanyl aminopeptidase (cys-gly), EC 3.4.11.1, 3.4.11.2, 3.4.11.23
   L-cysteinylglycine zwitterion + water -> L-cysteine zwitterion + glycine  (cytosol)
   Genes: DBMFNDLI_04394 or DBMFNDLI_00946 or DBMFNDLI_03518 or DBMFNDLI_00559

12. D-cysteine desulfhydrase, EC 4.4.1.15
   D-cysteine zwitterion + water -> hydrogen sulfide + ammonium + pyruvate  (cytosol)
   Genes: DBMFNDLI_02906

Subsystem: Cysteine Metabolism